One subsystem of Path2Models BMID000000142036, a genome-scale metabolic model of Danio rerio: 54 reactions and 65 genes.
The model assigns no subsystems; reactions are grouped by the KEGG pathway of their KEGG reaction, so a group may be only a fragment of its pathway. Arrows are two-way because the pipeline did not curate directions.

1. L-Glutamate:ammonia ligase (ADP-forming), EC 6.3.1.2
   H(+) + L-glutamine zwitterion + ADP + phosphate <=> NH4(+) + ATP + L-glutamate  (intracellular)
   Genes: glula or glulb or glulc or glsa or glsb

2. L-glutamate:NAD+ oxidoreductase (deaminating), EC 1.4.1.2, 1.4.1.3, 1.4.1.4
   H2O + NAD(+) + L-glutamate <=> H(+) + NADH(2-) + NH4(+) + 2-oxoglutarate  (intracellular)
   Genes: glud1a or glud1b

3. L-Glutamate:NADP+ oxidoreductase (deaminating), EC 1.4.1.13, 1.4.1.2, 1.4.1.3, 1.4.1.4
   H2O + NADP(+) + L-glutamate <=> H(+) + NH4(+) + 2-oxoglutarate + NADPH  (intracellular)
   Genes: glud1a or glud1b

4. L-Ornithine:2-oxo-acid aminotransferase, EC 2.6.1.13
   L-ornithinium(1+) + 2-oxoglutarate <=> L-glutamic 5-semialdehyde zwitterion + L-glutamate  (intracellular)
   Genes: oat

5. L-Glutamate 5-semialdehyde:NAD+ oxidoreductase, EC 1.5.1.12
   H2O + L-glutamic 5-semialdehyde zwitterion + NAD(+) <=> 2 H(+) + NADH(2-) + L-glutamate  (intracellular)
   Genes: aldh4a1

6. L-Glutamine amidohydrolase, EC 1.4.1.13, 1.4.7.1, 3.5.1.2, 3.5.1.38, 4.3.3.6, 6.3.5.4, 6.3.5.5
   H2O + L-glutamine zwitterion <=> NH4(+) + L-glutamate  (intracellular)
   Genes: glsa or glsb or glula or glulb or glulc

7. (S)-1-pyrroline-5-carboxylate:NAD+ oxidoreductase, EC 1.5.1.-, 1.5.1.12
   2 H2O + (S)-1-pyrroline-5-carboxylate + NAD(+) <=> H(+) + NADH(2-) + L-glutamate  (intracellular)
   Genes: aldh4a1

8. (S)-1-pyrroline-5-carboxylate:NADP+ oxidoreductase, EC 1.5.1.12
   2 H2O + (S)-1-pyrroline-5-carboxylate + NADP(+) <=> H(+) + NADPH + L-glutamate  (intracellular)
   Genes: aldh4a1

9. acetyl-CoA:L-glutamate N-acetyltransferase, EC 2.1.4.1, 2.3.1.1
   H(+) + CoA + N-acetyl-L-glutamate(2-) <=> acetyl-CoA(4-) + L-glutamate  (intracellular)
   Genes: nags

10. acetyl-CoA:putrescine N-acetyltransferase, EC 2.3.1.57
   H(+) + N-acetylputrescinium + CoA <=> putrescine + acetyl-CoA(4-)  (intracellular)
   Genes: sat1a.2 or sat2b or sat1a.1

11. S-adenosylmethioninamine:putrescine 3-aminopropyltransferase, EC 2.5.1.16
   H(+) + spermidine(3+) + 5'-S-methyl-5'-thioadenosine <=> putrescine + S-adenosylmethioninaminium  (intracellular)
   Genes: srm

12. S-adenosyl-L-methionine carboxy-lyase [(5-deoxy-5-adenosyl)(3-aminopropyl)methylsulfonium-forming], EC 4.1.1.50
   H(+) + S-adenosyl-L-methionine <=> CO(2) + S-adenosylmethioninaminium  (intracellular)
   Genes: amd1

13. S-adenosylmethioninamine:spermidine 3-aminopropyltransferase, EC 2.5.1.16, 2.5.1.22
   H(+) + 5'-S-methyl-5'-thioadenosine + spermine(4+) <=> spermidine(3+) + S-adenosylmethioninaminium  (intracellular)
   Genes: sms or srm

14. Carbon-dioxide:ammonia ligase (ADP-forming,carbamate-phosphorylating), EC 6.3.4.16
   3 H(+) + carbamoyl phosphate(2-) + 2 ADP + phosphate <=> CO(2) + NH4(+) + H2O + 2 ATP  (intracellular)
   Genes: cps1

15. L-Proline,2-oxoglutarate:oxygen oxidoreductase (4-hydroxylating), EC 1.14.11.-, 1.14.11.2, 1.14.11.29
   CO(2) + succinate(2-) + trans-4-hydroxy-L-proline zwitterion <=> L-proline + 2-oxoglutarate + dioxygen  (intracellular)
   Genes: p4ha1b or p4ha2 or 556879 or p4ha1a or p4ha3

16. L-erythro-4-hydroxyglutamate:2-oxoglutarate aminotransferase, EC 2.6.1.1, 2.6.1.23
   2-oxoglutarate + 4-hydroxy-L-glutamate(1-) <=> L-glutamate + D-4-hydroxy-2-oxoglutarate  (intracellular)
   Genes: got2b or got1 or got2a

17. D-Aspartate:2-oxoglutarate aminotransferase, EC 2.6.1.21
   4-hydroxy-L-glutamate(1-) + oxaloacetate <=> D-4-hydroxy-2-oxoglutarate + D-aspartate(1-)  (intracellular)
   Genes: got2b or got1 or got2a

18. ATP:L-glutamate 5-phosphotransferase, EC 2.7.2.11
   ATP + L-glutamate <=> L-gamma-glutamyl phosphate(2-) + ADP  (intracellular)
   Genes: aldh18a1 or aldh18a1

19. L-glutamate-5-semialdehyde:NADP+ 5-oxidoreductase (phosphorylating), EC 1.2.1.41
   H(+) + L-gamma-glutamyl phosphate(2-) + NADPH <=> L-glutamic 5-semialdehyde zwitterion + NADP(+) + phosphate  (intracellular)
   Genes: aldh18a1 or aldh18a1

20. L-Proline:NADP+ 5-oxidoreductase, EC 1.5.1.2
   2 H(+) + (S)-1-pyrroline-5-carboxylate + NADPH <=> L-proline + NADP(+)  (intracellular)
   Genes: pycr1b or pycr1a or pycr1a or pycr3 or prodha or prodhb

21. trans-4-Hydroxy-L-proline:NADP+ 5-oxidoreductase, EC 1.5.1.12, 1.5.1.2
   H(+) + H(+) + NADPH + 1-pyrroline-3-hydroxy-5-carboxylate <=> NADP(+) + trans-4-hydroxy-L-proline zwitterion  (intracellular)
   Genes: pycr1b or pycr1a or pycr1a or pycr3 or prodh2

22. trans-4-Hydroxy-L-proline:(acceptor) oxidoreductase, EC 1.5.-.-, 1.5.1.12, 1.5.99.8
   H(+) + FADH2 + 1-pyrroline-3-hydroxy-5-carboxylate <=> trans-4-hydroxy-L-proline zwitterion + FAD  (intracellular)
   Genes: prodh2 or pycr1b or pycr1a or pycr1a or pycr3

23. trans-4-Hydroxy-L-proline:NAD+ 5-oxidoreductase, EC 1.5.1.12, 1.5.1.2
   H(+) + H(+) + NADH(2-) + 1-pyrroline-3-hydroxy-5-carboxylate <=> NAD(+) + trans-4-hydroxy-L-proline zwitterion  (intracellular)
   Genes: pycr1b or pycr1a or pycr1a or pycr3 or prodh2

24. L-Proline:NAD+ 5-oxidoreductase, EC 1.5.1.2, 1.5.99.8
   H(+) + H(+) + NADH(2-) + (S)-1-pyrroline-5-carboxylate <=> L-proline + NAD(+)  (intracellular)
   Genes: pycr1b or pycr1a or pycr1a or pycr3 or prodha or prodhb

25. L-1-Pyrroline-3-hydroxy-5-carboxylate:NAD+ oxidoreductase, EC 1.5.1.-, 1.5.1.12
   2 H2O + NAD(+) + 1-pyrroline-3-hydroxy-5-carboxylate <=> H(+) + NADH(2-) + 4-hydroxy-L-glutamate(1-)  (intracellular)
   Genes: aldh4a1

26. L-1-Pyrroline-3-hydroxy-5-carboxylate:NADP+ oxidoreductase, EC 1.5.1.12
   2 H2O + NADP(+) + 1-pyrroline-3-hydroxy-5-carboxylate <=> H(+) + 4-hydroxy-L-glutamate(1-) + NADPH  (intracellular)
   Genes: aldh4a1

27. L-erythro-4-Hydroxyglutamate:NAD+ oxidoreductase, EC 1.5.1.12, 1.5.99.8
   H2O + L-4-hydroxyglutamate semialdehyde + NAD(+) <=> 2 H(+) + NADH(2-) + 4-hydroxy-L-glutamate(1-)  (intracellular)
   Genes: aldh4a1 or prodha or prodhb

28. 4-aminobutanal:NAD+ 1-oxidoreductase, EC 1.2.1.-, 1.2.1.19, 1.2.1.3
   H2O + 4-ammoniobutanal + NAD(+) <=> 2 H(+) + NADH(2-) + 4-aminobutanoate  (intracellular)
   Genes: aldh9a1a.1 or 100332355 or aldh3a2a or aldh7a1 or aldh2.2 or aldh2.1 or aldh9a1b

29. L-Arginine:4-aminobutanoate amidinotransferase, EC 2.1.4.1
   L-ornithinium(1+) + 4-guanidinobutanoic acid zwitterion <=> 4-aminobutanoate + L-argininium(1+)  (intracellular)
   Genes: gatm

30. 4-Aminobutyraldehyde:NAD+ oxidoreductase, EC 1.2.1.3
   H2O + 4-ammoniobutanal + NADP(+) <=> 2 H(+) + 4-aminobutanoate + NADPH  (intracellular)
   Genes: aldh9a1a.1 or 100332355 or aldh3a2a or aldh7a1 or aldh2.2 or aldh2.1 or aldh9a1b

31. alpha-Aminobutyryl histidine hydrolase, EC 3.4.13.18, 3.4.13.20, 3.4.13.3
   H2O + homocarnosine <=> L-histidine zwitterion + 4-aminobutanoate  (intracellular)
   Genes: cndp2

32. 4-Guanidinobutanoate amidinohydrolase, EC 3.5.3.7
   urea + 4-aminobutanoate <=> 4-guanidinobutanoic acid zwitterion + H2O  (intracellular)
   Genes: gatm

33. 2-(Nomega-L-arginino)succinate arginine-lyase (fumarate-forming), EC 4.3.2.1
   L-argininium(1+) + fumarate(2-) <=> (N(omega)-L-arginino)succinate(1-)  (intracellular)
   Genes: asl

34. L-Citrulline:L-aspartate ligase (AMP-forming), EC 6.3.4.5
   H(+) + diphosphate(3-) + AMP + (N(omega)-L-arginino)succinate(1-) <=> L-citrulline zwitterion + ATP + L-aspartate(1-)  (intracellular)
   Genes: ass1

35. Carbamoyl-phosphate:L-ornithine carbamoyltransferase, EC 2.1.3.3
   H(+) + L-citrulline zwitterion + phosphate <=> L-ornithinium(1+) + carbamoyl phosphate(2-)  (intracellular)
   Genes: otc

36. L-Arginine:glycine amidinotransferase, EC 2.1.4.1
   L-ornithinium(1+) + guanidinoacetic acid zwitterion <=> glycine + L-argininium(1+)  (intracellular)
   Genes: gatm

37. L-Arginine amidinohydrolase, EC 3.5.3.1
   H2O + L-argininium(1+) <=> L-ornithinium(1+) + urea  (intracellular)
   Genes: 100148378 or arg2 or arg1

38. N2-Acetyl-L-ornithine amidohydrolase, EC 3.5.1.14, 3.5.1.16
   H2O + N(2)-acetyl-L-ornithine zwitterion <=> L-ornithinium(1+) + acetate  (intracellular)
   Genes: acy1

39. L-ornithine carboxy-lyase (putrescine-forming), EC 4.1.1.17
   H(+) + L-ornithinium(1+) <=> putrescine + CO(2)  (intracellular)
   Genes: odc1

40. Agmatine amidinohydrolase, EC 3.5.3.11
   H2O + agmatinium(2+) <=> urea + putrescine  (intracellular)
   Genes: agmat

41. Putrescine:oxygen oxidoreductase (deaminating), EC 1.4.3.10, 1.4.3.22, 1.4.3.6
   NH4(+) + hydrogen peroxide + 4-ammoniobutanal <=> putrescine + H2O + dioxygen  (intracellular)
   Genes: aoc1

42. D-Proline:oxygen oxidoreductase, EC 1.4.3.3
   H(+) + hydrogen peroxide + 1-pyrroline-2-carboxylate <=> dioxygen + D-proline zwitterion  (intracellular)
   Genes: dao.3 or dao.2 or ddo or dao.1

43. L-Arginine,NADPH:oxygen oxidoreductase (N-(omega)-hydroxyarginine-forming), EC 1.14.13.165, 1.14.13.39
   H(+) + dioxygen + NADPH + L-argininium(1+) <=> H(+) + N(omega)-hydroxyarginine + H2O + NADP(+)  (intracellular)
   Genes: nos2a or nos2b or nos1

44. N-(omega)-Hydroxyarginine,NADPH:oxygen oxidoreductase (nitric-oxide-forming), EC 1.14.13.165, 1.14.13.39
   H(+) + 2 H2O + 2 L-citrulline zwitterion + 2 nitric oxide + NADP(+) <=> 2 H(+) + 2 N(omega)-hydroxyarginine + 2 dioxygen + NADPH  (intracellular)
   Genes: nos2a or nos2b or nos1

45. N-Acetylputrescine:oxygen oxidoreductase(deaminating)(flavin-containing), EC 1.4.3.4
   H(+) + NH4(+) + 4-acetamidobutanal + hydrogen peroxide <=> H(+) + N-acetylputrescinium + H2O + dioxygen  (intracellular)
   Genes: maoa or si:ch211-127i16.2

46. N-Acetylputrescine acetylhydrolase, EC 3.5.1.62
   putrescine + acetate <=> N-acetylputrescinium + H2O  (intracellular)
   Genes: sat1a.2 or sat2b or sat1a.1

47. L-Arginine,NADPH:oxygen oxidoreductase (nitric-oxide-forming), EC 1.14.13.165, 1.14.13.39
   4 H2O + 2 L-citrulline zwitterion + 2 nitric oxide + 3 NADP(+) <=> H(+) + 4 dioxygen + 3 NADPH + 2 L-argininium(1+)  (intracellular)
   Genes: nos2a or nos2b or nos1

48. L-Arginine iminohydrolase, EC 3.5.3.15, 3.5.3.6
   H2O + L-argininium(1+) <=> NH4(+) + L-citrulline zwitterion  (intracellular)
   Genes: nos2a or nos2b or nos1

49. cis-4-Hydroxy-D-proline:oxygen oxidoreductase (deaminating), EC 1.4.3.3
   H(+) + 4-hydroxy-1-pyrroline-2-carboxylate + hydrogen peroxide <=> cis-4-hydroxy-D-proline zwitterion + dioxygen  (intracellular)
   Genes: dao.3 or dao.2 or ddo or dao.1

50. N2-Acetyl-L-ornithine:L-glutamate N-acetyltransferase, EC 2.3.1.35
   L-ornithinium(1+) + N-acetyl-L-glutamate(2-) <=> N(2)-acetyl-L-ornithine zwitterion + L-glutamate  (intracellular)
   Genes: acy1

51. N4-Acetylaminobutanal:NAD+ oxidoreductase, EC 1.2.1.3
   2 H(+) + NADH(2-) + 4-acetamidobutanoate <=> 4-acetamidobutanal + H2O + NAD(+)  (intracellular)
   Genes: aldh9a1a.1 or 100332355 or aldh3a2a or aldh7a1 or aldh2.2 or aldh2.1 or aldh9a1b

52. L-proline:(acceptor) oxidoreductase, EC 1.5.99.8
   H(+) + AH2 + (S)-1-pyrroline-5-carboxylate <=> L-proline + an oxidized electron acceptor  (intracellular)
   Genes: prodha or prodhb or pycr1b or pycr1a or pycr1a or pycr3

53. ATP:creatine N-phosphotransferase, EC 2.7.3.2
   H(+) + ADP + N-phosphocreatinate(2-) <=> ATP + creatine zwitterion  (intracellular)
   Genes: ckbb or ckma or ckmt1 or ckmt2b

54. S-Adenosyl-L-methionine:guanidinoacetate N-methyltransferase, EC 2.1.1.2
   H(+) + S-adenosyl-L-homocysteine + creatine zwitterion <=> S-adenosyl-L-methionine + guanidinoacetic acid zwitterion  (intracellular)
   Genes: gamt

Subsystem: Arginine and proline metabolism